Tropane, piperidine and pyridine alkaloid biosynthesis in Wolbachia sp. subsp. Brugia malayi (strain TRS)
Subsystem of Path2Models BMID000000141704, a genome-scale metabolic model of Wolbachia sp. subsp. Brugia malayi (strain TRS). It holds 2 reactions and 2 genes.
The model assigns no subsystems; reactions are grouped by the KEGG pathway of their KEGG reaction, so a group may be only a fragment of its pathway. Arrows are two-way because the pipeline did not curate directions.

1. L-Phenylalanine:2-oxoglutarate aminotransferase (MNXR32168_i), EC 2.6.1.1, 2.6.1.24, 2.6.1.42, 2.6.1.5, 2.6.1.57, 2.6.1.58, 2.6.1.60, 2.6.1.7, 2.6.1.9
   2-oxoglutarate + L-phenylalanine <-> keto-phenylpyruvate + L-glutamate  (intracellular)
   Genes: Wbm0002 or MetaCyc_GH18_2_MONOMER
   KEGG R00694

2. L-phenylalanine:pyruvate aminotransferase (MNXR8072_i), EC 2.6.1.58
   pyruvate + L-phenylalanine <-> keto-phenylpyruvate + L-alanine zwitterion  (intracellular)
   Genes: Wbm0002
   KEGG R00692